DV (univieCUBE/ScyNet): genome-scale metabolic model of an organism or community that the file does not name
File koch_com_model_renamed_medium_comp.xml in the GitHub repository univieCUBE/ScyNet.

The model has 816 reactions, 785 metabolites and 0 genes. Metabolites by compartment: fraction_reaction 461, dv_Internal_Species 99, mb_Internal_Species 96, mh_Internal_Species 95, exchg 13, dv_External_Species 10, mb_External_Species 6, mh_External_Species 5.
The model file names no subsystems; reactions are grouped by the subsystem or pathway that their identifiers have in BiGG, VMH, KEGG or MetaCyc, so a group may be only a fragment of its pathway.

Subsystems (reactions, genes):
- Exchange and demand reactions: 471, 0
- Transport: 309, 0
- Reactions with no subsystem: 36, 0